AGORA2 Enterococcus faecium EnGen0318, a genome-scale metabolic model of Enterococcus faecium EnGen0318: subsystems with one or two reactions

Chlorocyclohexane and chlorobenzene degradation
- 2-Chloro-cis,cis-muconate + H+ ⇌ Hydrochloric Acid + trans-4-Carboxymethylenebut-2-en-4-olide in the cytosol. 2-chloro-2,5-dihydro-5-oxofuran-2-acetate lyase (decyclizing), encoded by E6A31_RS06445 or WP_025480891.1.
- 2-Chloro-2,5-dihydro-5-oxofuran-2-acetate ⇌ 3-Chloro-cis,cis-muconate + H+ in the cytosol. (2R)-2-chloro-2,5-dihydro-5-oxofuran-2-acetate lyase (ring-opening), encoded by WP_025480891.1 or E6A31_RS06445.

Benzoate degradation
- 2-Hydroxymuconate ⇌ 4-Oxalocrotonate in the cytosol. 4-oxalocrotonate tautomerase (EC 5.3.2.6), encoded by UKI_RS12020 or E6A31_RS04380.
- 2-Carboxy-2,5-dihydro-5-oxofuran-2-acetate + H+ → 5-Oxo-4,5-dihydrofuran-2-acetate + CO2 in the cytosol. 4-carboxymuconolactone decarboxylase (EC 4.1.1.44), encoded by WP_002296337.1 or UKI_RS15400.

Butanoate metabolism
- (S)-2-Acetolactate + H+ → (R)-Acetoin + CO2 in the cytosol. acetolactate decarboxylase (EC 4.1.1.5), encoded by UKI_RS15260.
- (R)-Acetoin + CoA + NAD+ ⇌ Acetaldehyde + Acetyl-CoA + H+ + NADH in the cytosol. acetoin dehydrogenase complex (EC 2.3.1.190), no gene assigned.

Phosphonate and phosphinate metabolism
- (2-Aminoethyl)phosphonate + Pyruvate → L-alanine + Phosphonoacetaldehyde in the cytosol. 2 aminoethylphosphonate pyruvate transaminase (EC 2.6.1.37), encoded by UKI_RS15590.

Ether lipid metabolism
- Acyl coenzyme A + 1-Alkenylglycerophosphocholine ⇌ Choline plasmalogen + CoA + H+ in the cytosol. Acyl-CoA:1-O-alk-1-enyl-glycero-3-phosphocholine 2-O-acyltransferase, encoded by E6A31_RS06245.

Zeatin biosynthesis
- O-Acetyl-L-serine + trans-Zeatin ⇌ Acetate + H+ + Lupinate in the cytosol. O-Acetyl-L-serine acetate-lyase (adding N6-substituted adenine), encoded by aroF.

Atrazine degradation
- Biuret + H2O ⇌ Allophanate + Ammonium in the cytosol. biuret amidohydrolase, encoded by UKI_RS04800 or def or def or UKI_RS13215.
- Biuret + H2O + H+ ⇌ CO2 + Ammonium + Urea in the cytosol. Biuret amidohydrolase, encoded by UKI_RS04800 or def or def or UKI_RS13215.

C5-branched dibasic acid metabolism
- (3S)-Citryl-CoA ⇌ Acetyl-CoA + H+ + Oxaloacetate in the cytosol. (3S)-citryl-CoA oxaloacetate-lyase (acetyl-CoA-forming), encoded by WP_002348690.1.
- 2-Oxobutanoate + CO2 ⇌ H+ + Methyloxaloacetate in the cytosol. methyloxaloacetate carboxy-lyase (2-oxobutanoate-forming), encoded by UKI_RS13450 or mvaD.

Toluene degradation
- 4-Methylmuconolactone ⇌ 3-Methylmuconolactone in the cytosol. 4-Carboxymethyl-4-methylbut-2-en-1,4-olide methylmutase, encoded by purE.

Heme synthesis
- Coproporphyrinogen III + 2 H+ + O2 → 2 CO2 + 2 H2O + Protoporphyrinogen IX in the cytosol. Coproporphyrinogen Oxidase (O2 Required) (EC 1.3.3.3), encoded by UKI_RS15740.

Heparan sulfate degradation
- H2O + Lactulose → D-Fructose + D-Galactose in the cytosol. B-galactosidase (Lactulose), encoded by 1158648.3.1810_13.peg or 1158648.3.1811_14.peg.

Geraniol degradation
- Geranyl diphosphate + H2O ⇌ (3R)-Linalool + Diphosphate in the cytosol. geranyl-diphosphate diphosphate-lyase [(3R)-linalool-forming], encoded by mgsA or UKI_RS09315.
- H2O + NAD+ + trans-Citral ⇌ Geranic acid + 2 H+ + NADH in the cytosol. geranial:NAD+ oxidoreductase, encoded by E6A31_RS02070 or UKI_RS09720.

tRNA Charging
- ATP + L-glutamate + tRNA (Glu) → AMP + L-Glutamyl-tRNA(Glu) + Diphosphate in the cytosol. Glutamyl-tRNA synthetase (EC 6.1.1.17), encoded by UKI_RS13035.

Glycosphingolipid metabolism
- gibberellin A1(1-) + H2O → GA2 + D-Galactose in the cytosol. Beta-Galactosidase (EC 3.2.1.23), encoded by E6A31_RS07475.

Arachidonic acid metabolism
- 5(S)-HPETE(1-) + 2 Reduced glutathione → 5(S)-HETE + Oxidized glutathione + H2O in the cytosol. Glutathione Peroxidase (EC 1.11.1.9), encoded by E6A31_RS02015.

Biosynthesis of siderophore group nonribosomal peptides
- H2O + Isochorismate → 2,3-Dihydro-2,3-dihydroxybenzoate + Pyruvate in the cytosol. isochorismatase (EC 3.3.2.1), encoded by WP_002291217.1 or UKI_RS09880 or E6A31_RS02235 or WP_002286292.1 or UKI_RS16370 or E6A31_RS06975.

Histone phosphorylation
- Protein serine ⇌ [Protein]-D-serine in the cytosol. [Protein]-L-serine epimerase, encoded by racE or UKI_RS17490.
- ATP + Protein histidine → ADP + H+ + Protein N-pros-phosphohistidine in the cytosol. ATP:protein-L-histidine N(pi)-phosphotransferase, encoded by UKI_RS08355 or E6A31_RS11830.

Limonene and pinene degradation
- cis-2-Methyl-5-isopropylhexa-2,5-dienal + H2O + NAD+ ⇌ cis-2-Methyl-5-isopropylhexa-2,5-dienoic acid + 2 H+ + NADH in the cytosol. cis-2-Methyl-5-isopropylhexa-2,5-dienal dehydrogenase, encoded by UKI_RS09720 or E6A31_RS02070.
- H2O + NAD+ + trans-2-Methyl-5-isopropylhexa-2,5-dienal ⇌ 2 H+ + NADH + trans-2-Methyl-5-isopropylhexa-2,5-dienoic acid in the cytosol. trans-2-Methyl-5-isopropylhexa-2,5-dienal dehydrogenase, encoded by UKI_RS09720 or E6A31_RS02070.

Primary amine metabolism
- H2O + N-Methyl-2-oxoglutaramate ⇌ 2-Oxoglutarate + methylammonium in the cytosol. N-Methyl-2-oxoglutaramate methylamidohydrolase, encoded by E6A31_RS07100 or WP_002350497.1.

Unassigned
- H+ + Oxaloacetate → CO2 + Pyruvate in the cytosol. Oxaloacetate Decarboxylase (EC 1.1.1.38, 1.1.1.40, 4.1.1.-, 4.1.1.3), encoded by mvaD or UKI_RS13450.
- ATP + D-glycerate → 3-Phospho-D-glycerate + ADP + H+ in the cytosol. ATP:(R)-Glycerate 3-Phosphotransferase Ec:2.7.1.31, encoded by UKI_RS12340 or UKI_RS10480 or WP_002348781.1 or E6A31_RS13310 or UKI_RS16110.

Cyanoamino acid metabolism
- (Z)-Phenylacetaldehyde oxime ⇌ Benzyl cyanide + H2O in the cytosol. (Z)-phenylacetaldehyde-oxime hydro-lyase, encoded by WP_002294207.1 or UKI_RS04920.

Aminophosphonate metabolism
- H2O + Phosphonoacetaldehyde → Acetaldehyde + phosphate in the cytosol. phosphonoacetaldehyde hydrolase (EC 3.11.1.1), encoded by UKI_RS15585 or WP_002288430.1 or UKI_RS15580.

Oxidative phosphorylation
- H2O + Diphosphate → H+ + 2 phosphate in the cytosol. Inorganic Diphosphatase (EC 3.6.1.1), encoded by UKI_RS18180 or E6A31_RS05330.

Porphyrin and chlorophyll metabolism
- H2O + Pheophorbide a ⇌ CO2 + methanol + Pyropheophorbide a in the cytosol. pheophorbide-a hydrolase (decarboxylating), encoded by E6A31_RS12045 or UKI_RS14950.

Lipoate metabolism
- ATP + Lipoate ⇌ lipoyl-AMP(1-) + Diphosphate in the cytosol. RE1944 (EC 2.3.1.65), encoded by UKI_RS10995.

Isoquinoline alkaloid biosynthesis
- 1,2-Dehydroreticulinium + NADPH ⇌ NADP+ + (R)-Reticuline in the cytosol. (R)-reticuline:NADP+ oxidoreductase, encoded by E6A31_RS08320.
- 5-Hydroxyxanthotoxin + S-Adenosyl-L-methionine ⇌ S-Adenosyl-L-homocysteine + 5,8-Dimethoxypsoralen + H+ in the cytosol. S-Adenosyl-L-methionine:5-hydroxyfuranocoumarin O-methyltransferase, encoded by E6A31_RS11835.

Carbon fixation in photosynthetic organisms
- H2O + Sedoheptulose 1,7-bisphosphate → phosphate + Sedoheptulose 7-phosphate in the cytosol. Sedoheptulose 1,7-bisphosphate 1-phosphohydrolase, encoded by UKI_RS13815 or UKI_RS07165.

Taurine and hypotaurine metabolism
- H2O + Hypotaurine + NAD+ ⇌ H+ + NADH + Taurine in the cytosol. Hypotaurine:NAD+ Oxidoreductase, encoded by gor.
- L-arginine + Taurine ⇌ Ornithine + Taurocyamine in the cytosol. L-arginine:taurine amidinotransferase, encoded by UKI_RS16335 or E6A31_RS07135.

CoA catabolism
- N-[(R)-pantothenoyl]-L-cysteinate + ATP ⇌ N-((R)-4-Phosphopantothenoyl)-L-cysteine + ADP + H+ in the cytosol. ATP:Pantothenate 4-Phosphotransferase (EC 2.7.1.33), encoded by UKI_RS04185.

Bile acid synthesis
- NAD+ + 5beta-cholestane-3alpha,7alpha,26-triol ⇌ H+ + NADH + 3alpha,7alpha-dihydroxy-5beta-cholestan-26-al in the cytosol. Alcohol Dehydrogenase Bile Acid Biosynthesis, encoded by UKI_RS13395 or E6A31_RS13330 or E6A31_RS02965 or WP_002303106.1 or UKI_RS09185 or WP_002287572.1 or E6A31_RS00955 or E6A31_RS07065.